purine nucleobases degradation I (anaerobic) in an organism or community that the file does not name
Subsystem of output_orthofinder_from_ec042 (PaulineGHG/aucomana), a genome-scale metabolic model of an organism or community that the file does not name. It holds 5 reactions and 8 genes.

1. Acetate kinase (ACETATEKIN-RXN)
   ATP + acetate <-> ADP + acetyl phosphate  (cytosol)
   Genes: (c4530) or (c2838)

2. guanine deaminase (GUANINE-DEAMINASE-RXN)
   H+ + H2O + guanine -> ammonium + xanthine  (cytosol)
   Genes: c3461

3. bifunctional protein FolD [includes: methylenetetrahydrofolat dehydrogenase; methenyltetrahydrofolate cyclohydrolase] (METHENYLTHFCYCLOHYDRO-RXN)
   a 5,10-methenyltetrahydrofolate + H2O <-> an N10-formyltetrahydrofolate + H+  (cytosol)
   Genes: c0645

4. formyltetrahydrofolate deformylase (FORMYLTHFDEFORMYL-RXN)
   an N10-formyltetrahydrofolate + H2O -> a tetrahydrofolate + formate + H+  (cytosol)
   Genes: c1696

5. formate dehydrogenase-O, major subunit (1.2.1.2-RXN)
   formate + NAD+ <-> CO2 + NADH  (cytosol)
   Genes: (c5624) or (c5623) or (c5625)

Genes: c5624, c5623, c5625, c4530, c2838, c1696, c3461, c0645